Valine, leucine and isoleucine biosynthesis in Desulfitobacterium dichloroeliminans (strain LMG P-21439 / DCA1)
Subsystem of Path2Models BMID000000142243, a genome-scale metabolic model of Desulfitobacterium dichloroeliminans (strain LMG P-21439 / DCA1). It holds 24 reactions and 15 genes.
The model assigns no subsystems; reactions are grouped by the KEGG pathway of their KEGG reaction, so a group may be only a fragment of its pathway. Arrows are two-way because the pipeline did not curate directions.

reaction | equation | compartment | EC | gene rule | PMID
MNXR15483_i: R03898 | H2O + citraconate(2-) <=> D-erythro-3-methylmalate(2-) | intracellular | 4.2.1.35 | Desdi_1617 or Desdi_1618 | -
MNXR14719_i: (2R,3S)-3-methylmalate:NAD+ oxidoreductase | NADH(2-) + CO(2) + 2-oxobutanoate <=> D-erythro-3-methylmalate(2-) + NAD(+) | intracellular | 1.1.1.85, 1.1.1.n5 | Desdi_1619 | -
MNXR3132_i: 3-Isopropylmalate:NAD+ oxidoreductase | H(+) + NADH(2-) + (2S)-2-isopropyl-3-oxosuccinate(2-) <=> NAD(+) + (2R,3S)-3-isopropylmalate(2-) | intracellular | 1.1.1.85 | Desdi_1619 | -
MNXR3133_i: 3-Isopropylmalate hydro-lyase | (2R,3S)-3-isopropylmalate(2-) <=> 2-isopropylmaleate(2-) + H2O | intracellular | 4.2.1.33 | Desdi_1617 or Desdi_1618 | -
MNXR3134_i: 2-Isopropylmalate hydro-lyase | (2S)-2-isopropylmalate(2-) <=> 2-isopropylmaleate(2-) + H2O | intracellular | 4.2.1.33 | Desdi_1617 or Desdi_1618 | -
MNXR5732_i: L-leucine:NAD+ oxidoreductase (deaminating) | H(+) + NADH(2-) + NH4(+) + 4-methyl-2-oxopentanoate <=> L-leucine zwitterion + H2O + NAD(+) | intracellular | 1.4.1.9 | Desdi_1612 | -
MNXR31792_i: L-Leucine:2-oxoglutarate aminotransferase | 4-methyl-2-oxopentanoate + L-glutamate <=> L-leucine zwitterion + 2-oxoglutarate | intracellular | 2.6.1.42, 2.6.1.6, 2.6.1.67 | Desdi_1612 | -
MNXR32586_i: L-Valine:2-oxoglutarate aminotransferase | 3-methyl-2-oxobutanoate + L-glutamate <=> L-valine zwitterion + 2-oxoglutarate | intracellular | 2.6.1.42, 2.6.1.6 | Desdi_1612 | -
MNXR31743_i: L-Isoleucine:2-oxoglutarate aminotransferase | 2-oxoglutarate + L-isoleucine zwitterion <=> (S)-3-methyl-2-oxovalerate + L-glutamate | intracellular | 2.6.1.42, 2.6.1.67 | Desdi_1612 | -
MNXR1536_i: (R)-2,3-Dihydroxy-3-methylpentanoate hydro-lyase | H2O + (S)-3-methyl-2-oxovalerate <=> (2R,3R)-2,3-dihydroxy-3-methylpentanoate | intracellular | 4.2.1.9 | Desdi_0793 or Desdi_1613 | -
MNXR15892_i: (R)-2,3-Dihydroxy-3-methylpentanoate:NADP+ oxidoreductase (isomerizing) | H(+) + (R)-3-hydroxy-3-methyl-2-oxopentanoate + NADPH <=> (2R,3R)-2,3-dihydroxy-3-methylpentanoate + NADP(+) | intracellular | 1.1.1.86 | Desdi_1616 | -
MNXR15675_i: (R)-2,3-Dihydroxy-3-methylbutanoate:NADP+ oxidoreductase (isomerizing) | H(+) + 3-hydroxy-3-methyl-2-oxobutanoate + NADPH <=> NADP(+) + 2,3-dihydroxy-3-methylbutanoate | intracellular | 1.1.1.86 | Desdi_1616 | -
MNXR1535_i: 2,3-Dihydroxy-3-methylbutanoate hydro-lyase | 2,3-dihydroxy-3-methylbutanoate <=> H2O + 3-methyl-2-oxobutanoate | intracellular | 4.2.1.9 | Desdi_0793 or Desdi_1613 | -
MNXR3135_i: acetyl-CoA:3-methyl-2-oxobutanoate C-acetyltransferase (thioester-hydrolysing, carboxymethyl-forming) | H2O + acetyl-CoA(4-) + 3-methyl-2-oxobutanoate <=> H(+) + CoA + (2S)-2-isopropylmalate(2-) | intracellular | 2.3.3.13, 4.1.3.12 | Desdi_0828 | -
MNXR5342_i: L-Valine:pyruvate aminotransferase | 3-methyl-2-oxobutanoate + L-alanine zwitterion <=> L-valine zwitterion + pyruvate | intracellular | 2.6.1.66 | Desdi_1612 | -
MNXR385_i: pyruvate:2-oxobutanoate acetaldehydetransferase (decarboxylating) | H(+) + 2-oxobutanoate + pyruvate <=> (S)-2-hydroxy-2-ethyl-3-oxobutanoate + CO(2) | intracellular | 2.2.1.6, 4.1.3.18 | Desdi_0676 or Desdi_1614 or Desdi_1615 or Desdi_2517 or Desdi_2518 | -
MNXR15893_i: (S)-2-Aceto-2-hydroxybutanoate:NADP+ oxidoreductase (isomerizing) | (S)-2-hydroxy-2-ethyl-3-oxobutanoate <=> (R)-3-hydroxy-3-methyl-2-oxopentanoate | intracellular | 1.1.1.86, 5.4.99.3 | Desdi_1616 | -
MNXR392_i: pyruvate:pyruvate acetaldehydetransferase (decarboxylating) | H(+) + 2 pyruvate <=> CO(2) + 2-acetyllactate | intracellular | 2.2.1.6, 4.1.3.18 | Desdi_0676 or Desdi_1614 or Desdi_1615 or Desdi_2517 or Desdi_2518 | -
MNXR6714_i: 2-Acetolactate methylmutase | 3-hydroxy-3-methyl-2-oxobutanoate <=> 2-acetyllactate | intracellular | 1.1.1.86, 5.4.99.3 | Desdi_1616 | -
MNXR3962_i: R01652 | H(+) + (2S)-2-isopropyl-3-oxosuccinate(2-) <=> CO(2) + 4-methyl-2-oxopentanoate | intracellular | 1.1.1.85 | Desdi_1619 | -
MNXR14818_i: L-Valine:NAD+ oxidoreductase(deaminating) | H(+) + NADH(2-) + NH4(+) + 3-methyl-2-oxobutanoate <=> L-valine zwitterion + H2O + NAD(+) | intracellular | 1.4.1.23, 1.4.1.9 | Desdi_1612 | -
MNXR14982_i: L-Isoleucine:NAD+ oxidoreductase(deaminating) | H2O + L-isoleucine zwitterion + NAD(+) <=> H(+) + NADH(2-) + NH4(+) + (S)-3-methyl-2-oxovalerate | intracellular | 1.4.1.9 | Desdi_1612 | -
MNXR5058_i: L-threonine ammonia-lyase (2-oxobutanoate-forming) | NH4(+) + 2-oxobutanoate <=> L-threonine zwitterion | intracellular | 4.3.1.19 | Desdi_0822 or Desdi_0856 | -
MNXR7636_i: (R)-2-Methylmalate hydro-lyase | H2O + citraconate(2-) <=> D-citramalate(2-) | intracellular | 4.2.1.35 | Desdi_1617 or Desdi_1618 | -

Genes: Desdi_0822, Desdi_0856, Desdi_1612, Desdi_1617, Desdi_1618, Desdi_1619, Desdi_1616, Desdi_0828, Desdi_0793, Desdi_1613, Desdi_0676, Desdi_1614, Desdi_1615, Desdi_2517, Desdi_2518